1496.6002.PATRIC.KEGGprot.bhi (csbl/cdifficile_diet_interactions): Nitrogen metabolism
Organism: an organism or community that the file does not name
7 reactions and 18 genes.
The model file names no subsystems; reactions are grouped by the subsystem or pathway that their identifiers have in BiGG, VMH, KEGG or MetaCyc, so a group may be only a fragment of its pathway.
The model names genes by KEGG entries, such as mzi:HWN40_01995. These are probably homologs, not this organism's own genes.

1. reduced ferredoxin:dinitrogen oxidoreductase (ATP-hydrolysing) (rxn06874_c), EC 1.18.6.1
   N2 + 16 H2O + 16 ATP + 8 Reducedferredoxin <=> H2 + 16 ADP + 16 Phosphate + 2 NH3 + 6 H+ + 8 Oxidizedferredoxin  (cytosol)
   Genes: mzi:HWN40_01995 or metf:CFE53_03355

2. Ferredoxin--Nitrite Reductase (rxn32447_c), EC 1.7.7.1
   7 H+ + Nitrite + 6 Reducedferredoxin <=> 2 H2O + NH3 + 6 Oxidizedferredoxin  (cytosol)
   Genes: cdf:CD630_24310

3. ATP:carbamate phosphotransferase (rxn01016_c), EC 2.7.2.2
   Carbamate + ATP <=> ADP + Carbamoylphosphate  (cytosol)
   Genes: cdf:CD630_35890 or ctc:CTC_01706 or cdf:CD630_35880 or cdf:CD630_35910 or cdf:CD630_35900 or haxi:HAALTHF_04080n

4. ethylnitronate:oxygen 2-oxidoreductase (nitrite-forming) (rxn14250_c), EC 1.13.12.16
   Ethylnitronate + O2 + H+ + FMNH2 <=> H2O + FMN + Acetaldehyde + Nitrite  (cytosol)
   Genes: amij:EQM06_11510 or pdc:CDIF630_02349

5. ammonium-hydroxide:NADP+ oxidoreductase (rxn14028_c), EC 1.7.1.4
   Nitrite + 3 NADH + 4 H+ => NH4OH + H2O + 3 NAD  (cytosol)
   Genes: cad:Curi_c17840 or ctc:CTC_02521 or fva:FV113G1_06790 or cbj:H04402_01403

6. Nitrile aminohydrolase (rxn00388_c), EC 3.5.5.1, 3.5.5.2, 3.5.5.5
   R-CN + 2 H2O <=> NH3 + Carboxylic acid  (cytosol)
   Genes: cdf:CD630_28420 or lrs:PX52LOC_04805

7. Hydroxylamine Reductase (Nadh) (rxn27936_c), EC 1.7.1.10, 1.7.99.1
   Hydroxylamine + NADH + 2 H+ => H2O + NAD + NH3  (cytosol)
   Genes: cdf:CD630_21680

Genes: cad:Curi_c17840, ctc:CTC_02521, fva:FV113G1_06790, cbj:H04402_01403, mzi:HWN40_01995, metf:CFE53_03355, cdf:CD630_35890, ctc:CTC_01706, cdf:CD630_35880, cdf:CD630_35910, cdf:CD630_35900, haxi:HAALTHF_04080n, amij:EQM06_11510, pdc:CDIF630_02349, cdf:CD630_24310, cdf:CD630_28420, lrs:PX52LOC_04805, cdf:CD630_21680